Genome-scale model of Yarrowia lipolytica W29 (yhong075-sketch/iyali26_gem): Pentose phosphate pathway
Organism: Yarrowia lipolytica
13 reactions and 13 genes.

1. deoxyribokinase, EC 2.7.1.15
   ATP + 2-deoxy-D-ribose -> ADP + 2-deoxy-D-ribose 5-phosphate  (cytoplasm)
   Genes: YALI1_B19576g

2. ribokinase, EC 2.7.1.15
   ATP + D-ribose -> ADP + ribose-5-phosphate  (cytoplasm)
   Genes: YALI1_B19576g

3. ribose-5-phosphate isomerase, EC 5.3.1.6
   D-ribulose 5-phosphate <-> ribose-5-phosphate  (cytoplasm)
   Genes: COBRAProtein609 or COBRAProtein610

4. transketolase 1, EC 2.2.1.1
   ribose-5-phosphate + D-xylulose 5-phosphate <-> glyceraldehyde 3-phosphate + sedoheptulose 7-phosphate + 2 H+_p+1  (cytoplasm)
   Genes: COBRAProtein646 or YALI1_D02625g

5. transketolase 2, EC 2.2.1.1
   D-erythrose 4-phosphate + D-xylulose 5-phosphate <-> D-fructose 6-phosphate + glyceraldehyde 3-phosphate + 4 H+_p+1  (cytoplasm)
   Genes: COBRAProtein646 or YALI1_D02625g

6. ATP:D-Gluconate 6-phosphotransferase, EC 2.7.1.12
   ATP + D-gluconate + H+_p+1 -> ADP + 6-phospho-D-gluconate  (cytoplasm)
   Genes: YALI1_F11199g

7. phosphogluconate dehydrogenase, EC 1.1.1.44
   NADP(+)_C21H28N7O17P3 + 6-phospho-D-gluconate -> NADPH + CO2 + D-ribulose 5-phosphate + H+_p+1  (cytoplasm)
   Genes: YALI1_B20462g

8. D-Gluconate:NADP+ 5-oxidoreductase, EC 1.1.1.-, 1.1.1.69
   H+_p+1 + NADPH + 5-Keto-D-Gluconic Acid -> NADP(+)_C21H28N7O17P3 + D-gluconate  (cytoplasm)

9. glucose 6-phosphate dehydrogenase, EC 1.1.1.49, 1.1.1.47, 1.1.1.363
   NADP(+)_C21H28N7O17P3 + D-glucose 6-phosphate -> H+_p+1 + NADPH + 6-O-phosphono-D-glucono-1,5-lactone  (cytoplasm)
   Genes: COBRAProtein359

10. 6-phosphogluconolactonase, EC 3.1.1.31
   H2O + 6-O-phosphono-D-glucono-1,5-lactone -> 6-phospho-D-gluconate  (cytoplasm)
   Genes: YALI1_C26276g or COBRAProtein70

11. ribulose 5-phosphate 3-epimerase, EC 5.1.3.1
   D-ribulose 5-phosphate <-> D-xylulose 5-phosphate  (cytoplasm)
   Genes: YALI1_C16621g

12. transaldolase, EC 2.2.1.2
   glyceraldehyde 3-phosphate + sedoheptulose 7-phosphate <-> D-erythrose 4-phosphate + D-fructose 6-phosphate  (cytoplasm)
   Genes: YALI1_F20914g

13. phosphofructokinase (s7p), EC 2.7.1.11
   ATP + sedoheptulose 7-phosphate -> ADP + sedoheptulose 1,7-bisphosphate  (cytoplasm)
   Genes: COBRAProtein563

Genes: YALI1_C26276g, COBRAProtein70, YALI1_B19576g, COBRAProtein359, COBRAProtein563, YALI1_B20462g, COBRAProtein609, COBRAProtein610, YALI1_C16621g, YALI1_F20914g, COBRAProtein646, YALI1_D02625g, YALI1_F11199g